Reactions with no subsystem in an organism or community that the file does not name
Subsystem of ModelinRefCondition_rib_D_c (bgoli/cbmpy-dev), a genome-scale metabolic model of an organism or community that the file does not name. It holds 47 reactions.

1. BiomassLipid
   0.13211 Digalactosyl-diacylglycerol(n-C16) + 0.009757 Digalactosyl-diacylglycerol(n-C16_1) + 0.00226 Digalactosyl-diacylglycerol(n-C18_0) + 0.002953 Digalactosyl-diacylglycerol(n-C18_1) + 0.002953 Digalactosyl-diacylglycerol(n-C18_1) + 0.033727 Digalactosyl-diacylglycerol(n-C18_2) + 0.073361 Digalactosyl-diacylglycerol(n-C18_3) + 0.000963 Digalactosyl-diacylglycerol(n-C18_3) + 0.00398 Digalactosyl-diacylglycerol(n-C18_4) + 0.192938 1,2-Diacyl-3-beta-D-galactosyl-sn-glycerol (n-C16) + 0.01123 1,2-Diacyl-3-beta-D-galactosyl-sn-glycerol (n-C16_1) + 0.000497 1,2-Diacyl-3-beta-D-galactosyl-sn-glycerol (n-C18_0) + 0.004602 1,2-Diacyl-3-beta-D-galactosyl-sn-glycerol (n-C18_1) + 0.004602 1,2-Diacyl-3-beta-D-galactosyl-sn-glycerol (n-C18_1) + 0.061434 1,2-Diacyl-3-beta-D-galactosyl-sn-glycerol (n-C18_2) + 0.091587 1,2-Diacyl-3-beta-D-galactosyl-sn-glycerol (n-C18_3) + 0.00046 1,2-Diacyl-3-beta-D-galactosyl-sn-glycerol (n-C18_3) + 0.002761 1,2-Diacyl-3-beta-D-galactosyl-sn-glycerol (n-C18_4) + 0.05087 Phosphatidylglycerol (dihexadecanoyl, n-C16_0) + 0.000867 Phosphatidylglycerol (dihexadec-9-enoyl, n-C16_1) + 0.001744 Phosphatidylglycerol (dioctadecanoyl, n-C18_0) + 0.003246 Phosphatidylglycerol (dioctadec-9-enoyl, n-C18_1) + 0.003246 Phosphatidylglycerol (dioctadec-enoyl, n-C18_1) + 0.032967 Phosphatidylglycerol (dioctadec-9-12-dienoyl, n-C18_2) + 6e-06 Phosphatidylglycerol (dioctadec-6-9-12-trienoyl, n-C18_3) + 0.008236 Phosphatidylglycerol (dioctadec-9-12-15-trienoyl, n-C18_3) + 6e-06 Phosphatidylglycerol (dioctadec-6-9-12-15-tetraenoyl, n-C18_4) + 0.151958 Sulfoquinovosyldiacylglycerol (n-C16_0) + 0.017555 Sulfoquinovosyldiacylglycerol (n-C16_1) + 0.003336 Sulfoquinovosyldiacylglycerol (n-C18_0) + 0.01952 Sulfoquinovosyldiacylglycerol (n-C18_1) + 0.01952 Sulfoquinovosyldiacylglycerol (n-C18_1) + 0.051887 Sulfoquinovosyldiacylglycerol (n-C18_2) + 0.001606 Sulfoquinovosyldiacylglycerol (n-C18_3) + 0.002224 Sulfoquinovosyldiacylglycerol (n-C18_3) + 6e-06 Sulfoquinovosyldiacylglycerol (n-C18_4) => Biomass Lipid  (cytosol)

2. BiomassMixo
   4.60008 Biomass Protein [cytosol] + 0.100827 Biomass DNA [cytosol] + 0.530238 Biomass RNA [cytosol] + 0.025228 Biomass Peptidoglycan [periplasm] + 0.025228 Biomass LPS [cytosol] + 0.157195 Biomass Lipid [cytosol] + 0.0684302 Biomass Soluble Pool [cytosol] + 0.232742 Biomass Ion [cytosol] + 0.0109472 Biomass Pigment [cytosol] + 16.8801 ATP [cytosol] + 12.28 H2O [cytosol] => 16.8801 ADP [cytosol] + 16.8801 H+ [cytosol] + 16.8725 Phosphate [cytosol]

3. BiomassHetero
   4.60008 Biomass Protein [cytosol] + 0.100827 Biomass DNA [cytosol] + 0.530238 Biomass RNA [cytosol] + 0.025228 Biomass Peptidoglycan [periplasm] + 0.025228 Biomass LPS [cytosol] + 0.157195 Biomass Lipid [cytosol] + 0.0684302 Biomass Soluble Pool [cytosol] + 0.232742 Biomass Ion [cytosol] + 0.0109472 Biomass Pigment [cytosol] + 17.7001 ATP [cytosol] + 13.1 H2O [cytosol] => 17.7001 ADP [cytosol] + 17.7001 H+ [cytosol] + 17.6925 Phosphate [cytosol]

4. BiomassAuto
   4.60008 Biomass Protein [cytosol] + 0.100827 Biomass DNA [cytosol] + 0.530238 Biomass RNA [cytosol] + 0.025228 Biomass Peptidoglycan [periplasm] + 0.025228 Biomass LPS [cytosol] + 0.157195 Biomass Lipid [cytosol] + 0.0684302 Biomass Soluble Pool [cytosol] + 0.232742 Biomass Ion [cytosol] + 0.0109472 Biomass Pigment [cytosol] + 0.21031 Biomass Glycogen [cytosol] + 31.8401 ATP [cytosol] + 27.24 H2O [cytosol] => 31.8401 ADP [cytosol] + 31.8401 H+ [cytosol] + 31.8325 Phosphate [cytosol]

5. BiomassGlycogen
   Glycogen => Biomass Glycogen  (cytosol)

6. DNA (cytosine-5-)-methyltransferase
   S-Adenosyl-L-methionine + DNA => H+ + S-Adenosyl-L-homocysteine + DNA 5-methylcytosine  (cytosol)

7. hydroxypyruvate reductase (NADH)
   H+ + Nicotinamide adenine dinucleotide - reduced + Hydroxypyruvate => Nicotinamide adenine dinucleotide + (R)-Glycerate  (cytosol)

8. aldehyde dehydrogenase (acetaldehyde, NAD)
   Nicotinamide adenine dinucleotide + H2O + Acetaldehyde <=> 2 H+ + Nicotinamide adenine dinucleotide - reduced + Acetate  (cytosol)

9. ornithine transacetylase reversible
   L-Glutamate + N2-Acetyl-L-ornithine <=> N-Acetyl-L-glutamate + Ornithine  (cytosol)

10. MNXR6118
   dTDPglucose <=> dTDPgalactose  (cytosol)

11. MNXR33817
   CTP + D-Glucose 1-phosphate + H+ => CDPglucose + Diphosphate  (cytosol)

12. acetohydroxy acid isomeroreductase
   H+ + Nicotinamide adenine dinucleotide phosphate - reduced + (S)-2-Acetolactate => Nicotinamide adenine dinucleotide phosphate + (R)-2,3-Dihydroxy-3-methylbutanoate  (cytosol)

13. acetyl-CoA carboxylase, reversible reaction
   ATP + Acetyl-CoA + Bicarbonate <=> ADP + H+ + Malonyl-CoA + Phosphate  (cytosol)

14. BiomassSolubleP
   0.309673 Chlorophyll a + 0.0032588 5-Methyltetrahydrofolate + 0.000782257 Undecaprenyl diphosphate + 0.0985574 Spermidine + 0.0240303 Phylloquinone + 0.00143602 Succinyl-CoA + 0.00326318 5,10-Methylenetetrahydrofolate + 0.0032588 Reduced glutathione + 0.0032588 Heme O + 0.0032588 Heme A + 0.00326362 Protoheme + 0.00326318 Flavin adenine dinucleotide oxidized + 0.0032588 S-Adenosyl-L-methionine + 0.000652738 Nicotinamide adenine dinucleotide - reduced + 0.0261098 Nicotinamide adenine dinucleotide + 0.0048955 Nicotinamide adenine dinucleotide phosphate - reduced + 0.00163188 Nicotinamide adenine dinucleotide phosphate + 0.00407715 Acetyl-CoA + 0.000456918 Malonyl-CoA + 0.00244775 Coenzyme A + 0.00326362 Riboflavin + 0.0032588 Adenosylcobalamin + 0.486189 Putrescine + 0.0032588 10-Formyltetrahydrofolate + 0.00326362 5,6,7,8-Tetrahydrofolate + 0.0032588 chorismate => Biomass Soluble Pool  (cytosol)

15. B-ketotiolase
   2 Acetyl-CoA => Acetoacetyl-CoA + Coenzyme A  (cytosol)

16. thiamine-phosphate kinase
   ATP + Thiamin monophosphate <=> ADP + Thiamine diphosphate  (cytosol)

17. MNXR7081
   5-Guanidino-2-oxopentanoate => 4-Guanidinobutanal + CO2  (cytosol)

18. 1-(5-phosphoribosyl)-5-[(5-phosphoribosylamino)methylideneamino)imidazole-4-carboxamide isomerase (irreversible)
   1-(5-Phosphoribosyl)-5-[(5-phosphoribosylamino)methylideneamino]imidazole-4-carboxamide => 5-[(5-phospho-1-deoxyribulos-1-ylamino)methylideneamino]-1-(5-phosphoribosyl)imidazole-4-carboxamide  (cytosol)

19. ferredoxin_thioredoxin reductase, EC 1.8.7.2
   2 H+ + 2 Reduced ferredoxin + Oxidized thioredoxin => 2 Oxidized ferredoxin + Reduced thioredoxin  (cytosol)

20. 23BDD
   R-Acetoin + Nicotinamide adenine dinucleotide phosphate - reduced + H+ <=> Nicotinamide adenine dinucleotide phosphate + butane-2,3-diol  (cytosol)

21. ketol-acid reductoisomerase (2-Aceto-2-hydroxybutanoate)
   H+ + Nicotinamide adenine dinucleotide phosphate - reduced + (S)-2-Aceto-2-hydroxybutanoate => Nicotinamide adenine dinucleotide phosphate + (R)-2,3-Dihydroxy-3-methylpentanoate  (cytosol)

22. MNXR15637
   5,10-Methenyltetrahydrofolate + N1-(5-Phospho-D-ribosyl)glycinamide + H2O => 2 H+ + 5,6,7,8-Tetrahydrofolate + N2-Formyl-N1-(5-phospho-D-ribosyl)glycinamide  (cytosol)

23. MNXR33992
   H2O + L-Glutamate + H+ + 2,3,4,5-Tetrahydrodipicolinate => LL-2,6-Diaminoheptanedioate + 2-Oxoglutarate  (cytosol)

24. ACONT1
   Citrate <=> H2O + cis-Aconitate  (cytosol)

25. ACONT2
   cis-Aconitate + H2O <=> Isocitrate  (cytosol)

26. shikimate dehydrogenase
   H+ + Nicotinamide adenine dinucleotide phosphate - reduced + 3-Dehydroshikimate => Nicotinamide adenine dinucleotide phosphate + Shikimate  (cytosol)

27. Glycolate oxidase (nadh)
   Nicotinamide adenine dinucleotide + Glycolate => H+ + Nicotinamide adenine dinucleotide - reduced + Glyoxylate  (cytosol)

28. serine-glyoxilate aminotransferase(2)
   L-Alanine + Glyoxylate <=> Pyruvate + Glycine  (cytosol)

29. BiomassProtein
   0.0849442 L-Alanine + 0.050423 L-Arginine + 0.0405602 L-Asparagine + 0.050323 L-Aspartate + 0.00996374 L-Cysteine + 0.0556556 L-Glutamine + 0.0605881 L-Glutamate + 0.0738726 Glycine + 0.018619 L-Histidine + 0.0628011 L-Isoleucine + 0.114131 L-Leucine + 0.0418688 L-Lysine + 0.0196255 L-Methionine + 0.040158 L-Phenylalanine + 0.0513274 L-Proline + 0.0580707 L-Serine + 0.0549512 L-Threonine + 0.0154991 L-Tryptophan + 0.0291865 L-Tyrosine + 0.0674315 L-Valine + 4.32 ATP + 4.32 H2O => 4.32 ADP + 4.32 Phosphate + 4.32 H+ + Biomass Protein  (cytosol)

30. L-alanine dehydrogenase
   H+ + Nicotinamide adenine dinucleotide - reduced + Pyruvate + Ammonium => Nicotinamide adenine dinucleotide + H2O + L-Alanine  (cytosol)

31. Acetyl-CoA ACP transacylase
   acyl carrier protein + Acetyl-CoA <=> Coenzyme A + Acetyl-ACP  (cytosol)

32. Glucose-6-phosphate isomerase (2)
   D-Glucose 6-phosphate <=> D-Fructose 6-phosphate  (cytosol)

33. protochlorophyllide oxidoreductase
   H+ + Nicotinamide adenine dinucleotide phosphate - reduced + Protochlorophyllide => Nicotinamide adenine dinucleotide phosphate + Chlorophyllide a  (cytosol)

34. BiomassIon
   0.726986 potassium + 0.0488094 Ammonium + 0.0325395 magnesium + 0.0193863 Calcium + 0.0292857 Fe2+ + 0.0292857 Fe3+ + 0.0129242 Cu2+ + 0.0130144 Mn2+ + 0.0130157 Molybdate + 0.0130157 Co2+ + 0.0129242 Zinc + 0.0162712 Sulfate + 0.0162712 Phosphate + 0.0162712 Sodium => Biomass Ion  (cytosol)

35. dihydoorotic acid dehydrogenase
   O2 + (S)-Dihydroorotate <=> Hydrogen peroxide + Orotate  (cytosol)

36. threonine-phosphate synthase
   ATP + L-Threonine => ADP + H+ + L-Threonine O-3-phosphate  (cytosol)

37. 3-phosphoshikimate 1-carboxyvinyltransferase, irreversible
   Phosphoenolpyruvate + Shikimate 5-phosphate => Phosphate + 5-O-(1-Carboxyvinyl)-3-phosphoshikimate  (cytosol)

38. BiomassDNA
   0.260952 dATP + 0.23825 dCTP + 0.238944 dGTP + 0.261854 dTTP + 3.36 ATP + 3.36 H2O => 3.36 ADP + 3.36 Phosphate + 3.36 H+ + Diphosphate + Biomass DNA  (cytosol)

39. L-Arginine deiminase
   H2O + L-Arginine => Ammonium + L-Citrulline  (cytosol)

40. BiomassRNA
   2.66686 ATP + 0.259035 UTP + 0.234046 CTP + 0.250058 GTP + 2.41 H2O => 2.41 ADP + 2.41 Phosphate + 2.41 H+ + Diphosphate + Biomass RNA  (cytosol)

41. O-Acetyl-L-homoserine acetate-lyase (adding methanethiol)
   Hydrogen sulfide + O Acetyl L homoserine => H+ + Acetate + L-Homocysteine  (cytosol)

42. BiomassLPS
   Lipid A Disaccharide => Biomass LPS  (cytosol)

43. 3-hydroxyisobutyrate dehydrogenase
   Nicotinamide adenine dinucleotide + 3-Hydroxy-2-methylpropanoate => H+ + Nicotinamide adenine dinucleotide - reduced + (S)-Methylmalonate semialdehyde  (cytosol)

44. BiomassPigment
   0.147453 gamma-Carotene + 0.31261 beta-Carotene + 0.265419 Zeaxanthin + 0.230031 Echinenone + 0.00132253 gamma-Tocopherol + 0.0240463 alpha-Tocopherol + 0.0204399 delta-Tocopherol + 0.00132253 beta-Tocopherol => Biomass Pigment  (cytosol)

45. deoxyadenylate kinase
   ATP + dAMP <=> ADP + dADP  (cytosol)

46. glyceraldehyde-3-phosphate dehydrogenase
   Nicotinamide adenine dinucleotide + Phosphate + Glyceraldehyde 3-phosphate => H+ + Nicotinamide adenine dinucleotide - reduced + 3-Phospho-D-glyceroyl phosphate  (cytosol)

47. dethiobiotin synthase
   ATP + CO2 + 7,8-Diaminononanoate <=> ADP + 3 H+ + Phosphate + Dethiobiotin  (cytosol)